One subsystem of P1_C12 (Mvgnu/glyclact), a genome-scale metabolic model of an organism or community that the file does not name: 3 reactions and 10 genes.
The model file names no subsystems; reactions are grouped by the subsystem or pathway that their identifiers have in BiGG, VMH, KEGG or MetaCyc, so a group may be only a fragment of its pathway.

- Hydrogen peroxide + Reduced thioredoxin -> 2 H2O + Oxidized thioredoxin in the cytosol. Hydrogen peroxide reductase (thioredoxin) (EC 1.11.1.15, 1.11.1.16), encoded by FDLLJNEI_00766 or FDLLJNEI_01583 or FDLLJNEI_03960 or (FDLLJNEI_00401 and FDLLJNEI_03960) or (FDLLJNEI_03857 and FDLLJNEI_03960) or (FDLLJNEI_03960 and FDLLJNEI_04635) or (FDLLJNEI_01472 and FDLLJNEI_01691 and FDLLJNEI_03857) or (FDLLJNEI_01472 and FDLLJNEI_01691 and FDLLJNEI_04635) or (FDLLJNEI_01690 and FDLLJNEI_01691 and FDLLJNEI_03857) or (FDLLJNEI_01690 and FDLLJNEI_01691 and FDLLJNEI_04635).
- N-Lipoyl gcvh-L protein + Nicotinamide adenine dinucleotide -> N-Lipoyl ADP-ribose gcvh-L protein + Nicotinamide in the cytosol. GcvH-L complex ADP ribosylation, no gene assigned.
- N-Lipoyl ADP-ribose gcvh-L protein + H2O -> ADPribose + N-Lipoyl gcvh-L protein + H+ in the cytosol. GcvH-L complex reverse ADP ribosylation, encoded by FDLLJNEI_00434.

Genes: FDLLJNEI_00434, FDLLJNEI_00766, FDLLJNEI_01583, FDLLJNEI_03960, FDLLJNEI_00401, FDLLJNEI_03857, FDLLJNEI_04635, FDLLJNEI_01472, FDLLJNEI_01691, FDLLJNEI_01690

Subsystem: Cofactor and Prosthetic Group Metabolism